acIII-FNE-F8_SEED_model (celawson87/reverseEcology): Valine, leucine and isoleucine degradation
Organism: an organism or community that the file does not name
17 reactions and 9 genes.
The model file names no subsystems; reactions are grouped by the subsystem or pathway that their identifiers have in BiGG, VMH, KEGG or MetaCyc, so a group may be only a fragment of its pathway.

- Methacrylyl-CoA + H2O ⇌ (S)-3-Hydroxyisobutyryl-CoA in the cytosol_0. (S)-3-Hydroxyisobutyryl-CoA hydro-lyase (EC 4.2.1.17), encoded by acIII-FNE-F8_CDS_3779 or acIII-FNE-F8_CDS_4029 or acIII-FNE-F8_CDS_4719.
- 2-methyl-3-hydroxy-butyryl-CoA + NAD ⇌ H+ + 2-Methylacetoacetyl-CoA + NADH in the cytosol_0. (2S,3S)-3-hydroxy-2-methylbutanoyl-CoA:NAD+ oxidoreductase (EC 1.1.1.35), encoded by unknown gene and acIII-FNE-F8_CDS_3779.
- Propionyl-CoA + Acetyl-CoA ⇌ 2-Methylacetoacetyl-CoA + CoA in the cytosol_0. Propanoyl-CoA:acetyl-CoA C-acyltransferase (EC 2.3.1.16), encoded by acIII-FNE-F8_CDS_3778 or acIII-FNE-F8_CDS_3199.
- 2-Oxoglutarate + L-Leucine ⇌ 4MOP + L-Glutamate in the cytosol_0. L-Leucine:2-oxoglutarate aminotransferase (EC 2.6.1.6), encoded by acIII-FNE-F8_CDS_4702.
- 2-Oxoglutarate + L-Isoleucine ⇌ 3MOP + L-Glutamate in the cytosol_0. L-Isoleucine:2-oxoglutarate aminotransferase (EC 2.6.1.42), encoded by acIII-FNE-F8_CDS_4702.
- 2-Oxoglutarate + L-Valine ⇌ 3-Methyl-2-oxobutanoate + L-Glutamate in the cytosol_0. L-Valine:2-oxoglutarate aminotransferase (EC 2.6.1.6), encoded by acIII-FNE-F8_CDS_4702.
- H+ + 3-Methyl-2-oxobutanoate + TPP → 2-Methyl-1-hydroxypropyl-TPP + CO2 in the cytosol_0. rxn07430 (EC 1.2.4.4), encoded by acIII-FNE-F8_CDS_2640 and acIII-FNE-F8_CDS_2640.
- 2-Methyl-1-hydroxypropyl-TPP + Lipoamide ⇌ S-(2-Methylpropionyl)-dihydrolipoamide + TPP in the cytosol_0. rxn07431 (EC 1.2.4.4), encoded by acIII-FNE-F8_CDS_2640 and acIII-FNE-F8_CDS_2640.
- Lipoamide + 2-Methyl-1-hydroxybutyl-TPP ⇌ S-(2-Methylbutanoyl)-dihydrolipoamide-E + TPP in the cytosol_0. rxn07435 (EC 1.2.4.4), encoded by acIII-FNE-F8_CDS_2640 and acIII-FNE-F8_CDS_2640.
- 3MOP + H+ + TPP → CO2 + 2-Methyl-1-hydroxybutyl-TPP in the cytosol_0. rxn07434 (EC 1.2.4.4), encoded by acIII-FNE-F8_CDS_2640 and acIII-FNE-F8_CDS_2640.
- H+ + 4MOP + TPP → 3-Methyl-1-hydroxybutyl-TPP + CO2 in the cytosol_0. rxn07432 (EC 1.2.4.4), encoded by acIII-FNE-F8_CDS_2640 and acIII-FNE-F8_CDS_2640.
- 3-Methyl-1-hydroxybutyl-TPP + Lipoamide ⇌ S-(3-Methylbutanoyl)-dihydrolipoamide-E + TPP in the cytosol_0. rxn07433 (EC 1.2.4.4), encoded by acIII-FNE-F8_CDS_2640 and acIII-FNE-F8_CDS_2640.
- Isovaleryl-CoA + Dihydrolipoamide ⇌ S-(3-Methylbutanoyl)-dihydrolipoamide-E + CoA in the cytosol_0. 3-methylbutanoyl-CoA:enzyme N6-(dihydrolipoyl)lysine (EC 2.3.1.168), encoded by acIII-FNE-F8_CDS_3803.
- Dihydrolipoamide + 2-Methylbutyryl-CoA ⇌ CoA + S-(2-Methylbutanoyl)-dihydrolipoamide-E in the cytosol_0. (S)-2-methylbutanoyl-CoA:enzyme N6-(dihydrolipoyl)lysine (EC 2.3.1.168), encoded by acIII-FNE-F8_CDS_3803.
- Dihydrolipoamide + Isobutyryl-CoA ⇌ CoA + S-(2-Methylpropionyl)-dihydrolipoamide in the cytosol_0. 2-methylpropanoyl-CoA:enzyme N6-(dihydrolipoyl)lysine (EC 2.3.1.168), encoded by acIII-FNE-F8_CDS_3803.
- 3-Oxo-2-methylpropanoate + L-Alanine ⇌ L-3-Amino-isobutyrate + Pyruvate in the cytosol_0. L-Alanine:3-oxopropanoate aminotransferase (EC 2.6.1.18), encoded by acIII-FNE-F8_CDS_3990.
- 2-methyl-3-hydroxy-butyryl-CoA ⇌ H2O + Tiglyl-CoA in the cytosol_0. (2S,3S)-3-Hydroxy-2-methylbutanoyl-CoA hydro-liase (EC 4.2.1.17), encoded by acIII-FNE-F8_CDS_3779 or acIII-FNE-F8_CDS_4029 or acIII-FNE-F8_CDS_4719.